Gut microbiome atlas model msp_0881: Reactions with no subsystem (part 3 of 3)
Organism: Haemophilus parainfluenzae (metagenomic species pangenome msp_0881)
547 reactions.

reaction | equation | compartment | EC | gene rule | PMID
murein L,D-carboxypeptidase (murein4p3p) (periplasm) | H2O + two linked disacharide tetrapeptide and tripeptide murein units (uncrosslinked, middle of chain) <-> D-Alanine + two linked disacharide tripeptide murein units (uncrosslinked, middle of chain) | cytosol | 3.4.17.13 | - | -
murein D,D-endopeptidase (murein5px4p) (periplasm) | H2O + two disacharide linked murein units, pentapeptide crosslinked tetrapeptide (A2pm->D-ala) (middle of chain) <-> two linked disacharide pentapeptide and tetrapeptide murein units (uncrosslinked, middle of chain) | cytosol | - | - | -
5'-ribonucleotide phosphohydrolase | H2O + 5'-Ribonucleotide -> Phosphate + H+ + Ribonucleoside | cytosol | 3.1.3.5 | - | -
Chloride:hydrogen-peroxide oxidoreductase | H2O2 + 2 Cl- + 2 RH <-> 2 H2O + 2 RCl | cytosol | 1.11.1.10 | - | -
Ferrocytochrome c2:oxygen oxidoreductase | O2 + 4 Ferrocytochrome c2 -> 2 H2O + 4 Ferricytochrome c2 | cytosol | 1.7.2.1 | - | -
Aldehyde:NAD+ oxidoreductase | H2O + NAD + RCHO -> NADH + Carboxylic acid + 2 H+ | cytosol | 1.2.1.3 | - | -
Acyl phosphate phosphohydrolase | H2O + Acyl phosphate -> Phosphate + Carboxylic acid + 2 H+ | cytosol | 3.6.1.7 | - | -
Secondary_alcohol:NAD+ oxidoreductase | NADH + H+ + Ketone -> NAD + Secondary alcohol | cytosol | 1.1.1.1 | - | -
Orthophosphoric-monoester phosphohydrolase (alkaline optimum) | H2O + Phosphate monoester -> Phosphate + Alcohol + H+ | cytosol | 3.1.3.1, 3.1.3.2 | - | -
Dethiobiotin:sulfur sulfurtransferase | 2 S-Adenosyl-L-methionine + S + Dethiobiotin -> 2 L-Methionine + BIOT + 2 5'-Deoxyadenosine | cytosol | 2.8.1.6 | - | -
2-Lysophosphatidylcholine acylhydrolase | 2 H2O + Lecithin -> 2 Carboxylic acid + 2 H+ + Glycerophosphocholine | cytosol | 3.1.1.5 | - | -
(S)-2-Hydroxy-acid:oxygen 2-oxidoreductase | O2 + (S)-2-Hydroxyacid -> H2O2 + 2-Oxo acid | cytosol | 1.1.3.15 | - | -
rxn05778 | NADH + NH3 + 2-Oxo acid -> H2O + NAD + alpha-Amino acid | cytosol | 1.4.1.1, 1.4.1.2, 1.4.1.3, 1.4.1.4, 1.4.1.5, 1.4.1.7, 1.4.1.8, 1.4.1.9, 1.4.1.10, 1.4.1.12, 1.4.1.15, 1.4.1.19, 1.4.1.20 | - | -
rxn05779 | NADPH + NH3 + 2-Oxo acid -> H2O + NADP + alpha-Amino acid | cytosol | 1.4.1.1, 1.4.1.2, 1.4.1.3, 1.4.1.4, 1.4.1.5, 1.4.1.7, 1.4.1.8, 1.4.1.9, 1.4.1.10, 1.4.1.12, 1.4.1.15, 1.4.1.19, 1.4.1.20 | - | -
acyl-[acyl-carrier-protein]:NAD+ oxidoreductase | NADH + H+ + trans-2,3-Dehydroacyl-[acyl-carrier protein] -> NAD + Acyl-[acyl-carrier protein] | cytosol | 1.3.1.9 | - | -
Acyl-[acyl-carrier protein]:NADP+ oxidoreductase (A-specific) | NADPH + H+ + trans-2,3-Dehydroacyl-[acyl-carrier protein] -> NADP + Acyl-[acyl-carrier protein] | cytosol | 1.3.1.10, 1.3.1.39 | - | -
NADH:ubiquinone oxidoreductase | NADH + H+ + Q -> NAD + QH2 | cytosol | 1.6.5.3 | - | -
Protein-tyrosine-phosphate phosphohydrolase | H2O + Protein tyrosine phosphate -> Phosphate + H+ + Protein tyrosine | cytosol | 3.1.3.48 | - | -
ATP:N-acyl-D-mannosamine 6-phosphotransferase | ATP + N-Acyl-D-mannosamine -> ADP + N-Acyl-D-mannosamine 6-phosphate | cytosol | 2.7.1.60 | - | -
N-Acyl-D-glucosamine 6-phosphate 2-epimerase | N-Acyl-D-mannosamine 6-phosphate <-> N-Acyl-D-glucosamine 6-phosphate | cytosol | 5.1.3.9 | - | -
rxn06285 | S-Adenosyl-L-methionine + DNA adenine -> S-Adenosyl-homocysteine + H+ + DNA 6-methylaminopurine | cytosol | 2.1.1.72 | - | -
tRNA-uridine uracilmutase | tRNA uridine -> tRNA pseudouridine | cytosol | 5.4.99.12 | - | -
alpha-L-fucoside fucohydrolase | H2O + alpha-L-Fucoside -> Alcohol + L-Fucose | cytosol | 3.2.1.51 | - | -
(3R)-3-Hydroxyacyl-CoA hydro-lyase | (R)-3-Hydroxyacyl-CoA <-> H2O + cis-2,3-Dehydroacyl-CoA | cytosol | 4.2.1.17 | - | -
ATP:[L-glutamate:ammonia ligase (ADP-forming)] adenylyltransferase | ATP + [L-Glutamate:ammonia ligase (ADP-forming)] -> PPi + Adenylyl-[L-glutamate:ammonia ligase (ADP-forming)] | cytosol | 2.7.7.42 | - | -
Hydrogen selenide:NADP+ oxidoreductase | 3 NADP + 9 H+ + Selenite -> 3 H2O + 3 NADPH + Selenide | cytosol | 1.8.1.2 | - | -
tRNA-guanine:queuine tRNA-ribosyltransferase | Base Q + tRNA guanine -> H+ + Guanine + tRNA queuine | cytosol | 2.4.2.29 | - | -
(S)-2-haloacid halidohydrolase | H2O + (S)-2-Haloacid <-> 2 H+ + Halide + (R)-2-Hydroxyacid | cytosol | 3.8.1.2, 3.8.1.10 | - | -
NADH:protein-disulfide oxidoreductase | NAD + Protein dithiol -> NADH + H+ + Protein disulfide | cytosol | 1.8.1.8 | - | -
NADPH:protein-disulfide oxidoreductase | NADP + Protein dithiol <-> NADPH + H+ + Protein disulfide | cytosol | 1.8.1.8 | - | -
S-(2-Hydroxyacyl)glutathione hydrolase | H2O + S-(2-Hydroxyacyl)glutathione -> GSH + 2-Hydroxy carboxylate | cytosol | 3.1.2.6 | - | -
arsenate reductase | 2 GSH + 2 H+ + Arsenate <-> H2O + Oxidized glutathione + Arsenite | cytosol | 1.20.4.1 | - | -
glutathione:NAD+ oxidoreductase | NADH + H+ + Oxidized glutathione -> NAD + 2 GSH | cytosol | 1.8.1.7 | - | -
(5-Glutamyl)-peptide:amino-acid 5-glutamyltransferase | H+ + Amino acid + (5-L-Glutamyl)-peptide <-> Peptide + 5-L-Glutamyl amino acid | cytosol | 2.3.2.2 | - | -
(5-Glutamyl)-peptide:amino-acid 5-glutamyltransferase | H+ + Se-Methylselenocysteine + (5-L-Glutamyl)-peptide <-> 5-L-Glutamyl-Se-methylselenocysteine + Peptide | cytosol | 2.3.2.2 | - | -
Aminoacyl-tRNA aminoacylhydrolase | H2O + N-Substituted aminoacyl-tRNA -> H+ + tRNA + N-Substituted amino acid | cytosol | 3.1.1.29 | - | -
Digalactosyl-diacylglycerol galactohydrolase | H2O + DGDG -> Galactose + MGDG | cytosol | 3.2.1.22 | - | -
UDP-N-acetyl-D-glucosamine:N-acetyl-D-glucosaminyl diphosphodolichol | UDP-N-acetylglucosamine + N-Acetyl-D-glucosaminyldiphosphodolichol <-> UDP + Chitobiosyldiphosphodolichol | cytosol | 2.4.1.141 | - | -
Phosphatidylcholine:retinol-(cellular-retinol-binding-protein) | Lecithin + Retinol-(cellular-retinol-binding-protein) <-> 3-Lysolecithin + Retinyl-ester-(cellular-retinol-binding-protein) | cytosol | 2.3.1.135 | - | -
2-Acyl-sn-glycero-3-phosphocholine acylhydrolase | H2O + 3-Lysolecithin -> Carboxylic acid + H+ + Glycerophosphocholine | cytosol | 3.1.1.5 | - | -
D-Galactosyl-N-acetyl-D-galactosaminyl-(N-acetylneuraminyl)-D- | H2O + GM1 -> Galactose + GM2 | cytosol | 3.2.1.23 | - | -
Cyanoglycoside glucohydrolase | H2O + Cyanoglycoside -> D-Glucose + Cyanohydrin | cytosol | 3.2.1.21 | - | -
rxn06889 | cis-3-Chloro-2-propene-1-ol -> 2 H+ + cis-3-Chloroallyl aldehyde | cytosol | 1.1.1.1 | - | -
Formyl-L-methionyl peptide amidohydrolase | H2O + Formyl-L-methionyl peptide <-> Formate + H+ + Methionyl peptide | cytosol | 3.5.1.88 | - | -
rubredoxin:superoxide oxidoreductase | 2 H+ + O2- + Reduced rubredoxin <-> H2O2 + Oxidized rubredoxin | cytosol | 1.15.1.2 | - | -
rxn07056 | H2O + Amide -> NH3 + Carboxylic acid | cytosol | 3.5.1.1, 3.5.1.2, 3.5.1.3, 3.5.1.4, 3.5.1.5, 3.5.1.6, 3.5.1.12, 3.5.1.19, 3.5.1.20, 3.5.1.29, 3.5.1.30, 3.5.1.35, 3.5.1.38, 3.5.1.42, 3.5.1.43, 3.5.1.44 | - | -
3-oxoacyl-[acyl-carrier-protein] reductase (n-C4:0) | NADPH + H+ + Acetoacetyl-ACP -> NADP + (R)-3-Hydroxyacyl-[acyl-carrier protein] | cytosol | 1.1.1.100 | - | -
3-oxoacyl-[acyl-carrier-protein] synthase (n-C12:1) | H+ + Malonyl-acyl-carrierprotein- + cis-dec-3-enoyl-[acyl-carrier protein] -> CO2 + ACP + 3-oxo-cis-dodec-5-enoyl-[acyl-carrier protein] | cytosol | 2.3.1.41 | - | -
3-oxoacyl-[acyl-carrier-protein] reductase (n-C12:1) | NADPH + H+ + 3-oxo-cis-dodec-5-enoyl-[acyl-carrier protein] -> NADP + (R)-3-hydroxy-cis-dodec-5-enoyl-[acyl-carrier protein] | cytosol | 1.1.1.100 | - | -
Arbutin 6-phosphate glucohydrolase | H2O + Arbutin-6P -> D-glucose-6-phosphate + Quinol | cytosol | 3.2.1.86 | - | -
4-amino-2-methyl-5-phosphomethylpyrimidine synthetase | H2O + NAD + AIR -> NADH + 2 Formate + 4 H+ + 4-Amino-5-phosphomethyl-2-methylpyrimidine | cytosol | - | - | -
Biotin synthase | S-Adenosyl-L-methionine + S + Dethiobiotin -> L-Methionine + H+ + BIOT + 5'-Deoxyadenosine | cytosol | 2.8.1.6 | - | -
enoyl-[acyl-carrier-protein] reductase (NADH) (n-C12:1) | NADH + H+ + trans-3-cis-5-dodecenoyl-[acyl-carrier protein] -> NAD + cis-dodec-5-enoyl-[acyl-carrier protein] | cytosol | 1.3.1.9 | - | -
3-oxoacyl-[acyl-carrier-protein] synthase (n-C14:1) | H+ + Malonyl-acyl-carrierprotein- + cis-dodec-5-enoyl-[acyl-carrier protein] -> CO2 + ACP + 3-oxo-cis-myristol-7-eoyl-[acyl-carrier protein] | cytosol | 2.3.1.41 | - | -
3-oxoacyl-[acyl-carrier-protein] reductase (n-C14:1) | NADPH + H+ + 3-oxo-cis-myristol-7-eoyl-[acyl-carrier protein] -> NADP + (R)-3-hydroxy-cis-myristol-7-eoyl-[acyl-carrier protein] | cytosol | 1.1.1.100 | - | -
enoyl-[acyl-carrier-protein] reductase (NADPH) (n-C12:1) | NADPH + H+ + trans-3-cis-5-dodecenoyl-[acyl-carrier protein] -> NADP + cis-dodec-5-enoyl-[acyl-carrier protein] | cytosol | 1.3.1.10 | - | -
enoyl-[acyl-carrier-protein] reductase (NADH) (n-C14:1) | NADH + H+ + trans-3-cis-7-myristoleoyl-[acyl-carrier protein] -> NAD + Tetradecenoyl-ACP | cytosol | 1.3.1.9 | - | -
enoyl-[acyl-carrier-protein] reductase (NADPH) (n-C14:1) | NADPH + H+ + trans-3-cis-7-myristoleoyl-[acyl-carrier protein] -> NADP + Tetradecenoyl-ACP | cytosol | 1.3.1.10 | - | -
enoyl-[acyl-carrier-protein] reductase (NADH) (n-C16:1) | NADH + H+ + trans-3-cis-9-palmitoleoyl-[acyl-carrier protein] -> NAD + Hexadecenoyl-ACP | cytosol | 1.3.1.9 | - | -
enoyl-[acyl-carrier-protein] reductase (NADPH) (n-C16:1) | NADPH + H+ + trans-3-cis-9-palmitoleoyl-[acyl-carrier protein] -> NADP + Hexadecenoyl-ACP | cytosol | 1.3.1.10 | - | -
enoyl-[acyl-carrier-protein] reductase (NADH) (n-C18:0) | NADH + H+ + trans-octadec-2-enoyl-[acyl-carrier protein] -> NAD + Octadecanoyl-ACP | cytosol | 1.3.1.9 | - | -
enoyl-[acyl-carrier-protein] reductase (NADPH) (n-C18:0) | NADPH + H+ + trans-octadec-2-enoyl-[acyl-carrier protein] -> NADP + Octadecanoyl-ACP | cytosol | 1.3.1.10 | - | -
enoyl-[acyl-carrier-protein] reductase (NADH) (n-C18:1) | NADH + H+ + trans-3-cis-11-vacceoyl-[acyl-carrier protein] -> NAD + Octadecenoyl-ACP | cytosol | 1.3.1.9 | - | -
enoyl-[acyl-carrier-protein] reductase (NADPH) (n-C18:1) | NADPH + H+ + trans-3-cis-11-vacceoyl-[acyl-carrier protein] -> NADP + Octadecenoyl-ACP | cytosol | 1.3.1.10 | - | -
3-hydroxyacyl-CoA dehydratase (3-hydroxyoctadecanoyl-CoA) | H2O + (2E)-Octadecenoyl-CoA -> (S)-3-Hydroxyoctadecanoyl-CoA | cytosol | 4.2.1.17 | - | -
fatty-acid-CoA ligase (decanoate transport via vectoral Co-A coupling) | ATP + CoA + H+ + Decanoate -> PPi + AMP + Decanoyl-CoA | cytosol | 6.2.1.3 | - | -
fatty-acid-CoA ligase (hexanoate transport via vectoral Co-A coupling) | ATP + CoA + H+ + Hexanoate -> PPi + AMP + Hexanoyl-CoA | cytosol | 6.2.1.3 | - | -
fatty-acid-CoA ligase (octanoate transport via vectoral Co-A coupling) | ATP + CoA + H+ + octanoate -> PPi + AMP + Octanoyl-CoA | cytosol | 6.2.1.3 | - | -
Glycerophosphodiester phosphodiesterase (Glycerophosphoserine) | H2O + Glycerophosphoserine -> L-Serine + Glycerol-3-phosphate | cytosol | 3.1.4.46 | - | -
Phosphatidylserine syntase (Ecoli) | L-Serine + CDP-diacylglycerol -> CMP + phosphatidylserine (Ecoli) | cytosol | 2.7.8.8 | - | -
Phosphatidylserine decarboxylase (Ecoli) | H+ + phosphatidylserine (Ecoli) -> CO2 + Phosphatidylethanolamine (Ecoli) | cytosol | 4.1.1.65 | - | -
Lysophospholipase L1 (2-acylglycerophosphoethanolamine, n-C12:0) (periplasm) | H2O + 1-Acyl-sn-glycero-3-phosphoethanolamine dodecanoyl -> H+ + Glycerophosphoethanolamine + ddca | cytosol | 3.1.1.5 | - | -
Lysophospholipase L1 (2-acylglycerophosphoethanolamine, n-C14:0) (periplasm) | H2O + 1-Acyl-sn-glycero-3-phosphoethanolamine tetradecanoyl -> H+ + Glycerophosphoethanolamine + Myristic acid | cytosol | 3.1.1.5 | - | -
Lysophospholipase L1 (2-acylglycerophosphoethanolamine, n-C14:1) (periplasm) | H2O + 1-Acyl-sn-glycero-3-phosphoethanolamine tetradec-7-enoyl -> H+ + Glycerophosphoethanolamine + tetradecenoate | cytosol | 3.1.1.5 | - | -
Lysophospholipase L1 (2-acylglycerophosphoethanolamine, n-C16:0) (periplasm) | H2O + 1-Acyl-sn-glycero-3-phosphoethanolamine hexadecanoyl -> H+ + Palmitate + Glycerophosphoethanolamine | cytosol | 3.1.1.5 | - | -
Lysophospholipase L1 (2-acylglycerophosphoethanolamine, n-C16:1) (periplasm) | H2O + 1-Acyl-sn-glycero-3-phosphoethanolamine hexadec-9-enoyl -> H+ + Glycerophosphoethanolamine + hexadecenoate | cytosol | 3.1.1.5 | - | -
Lysophospholipase L1 (2-acylglycerophosphoethanolamine, n-C18:0) (periplasm) | H2O + H+ + L-2-Lysophosphatidylethanolamine -> Glycerophosphoethanolamine + ocdca | cytosol | 3.1.1.5 | - | -
Lysophospholipase L1 (2-acylglycerophosphoethanolamine, n-C18:1) (periplasm) | H2O + L-2-Lysophosphatidylethanolamine -> H+ + Glycerophosphoethanolamine + octadecenoate | cytosol | 3.1.1.5 | - | -
Lysophospholipase L1 (2-acylglycerophosphoglycerol, n-C12:0) (periplasm) | H2O + 1-Acyl-sn-glycero-3-phosphoglycerol dodecanoyl -> H+ + ddca + Glycerophosphoglycerol | cytosol | 3.1.1.5 | - | -
Glycerophosphodiester phosphodiesterase (Glycerophosphoglycerol) | H2O + Glycerophosphoglycerol -> Glycerol-3-phosphate + Glycerol | cytosol | 3.1.4.46 | - | -
Lysophospholipase L1 (2-acylglycerophosphoglycerol, n-C14:0) (periplasm) | H2O + 1-Acyl-sn-glycero-3-phosphoglycerol tetradecanoyl -> H+ + Glycerophosphoglycerol + Myristic acid | cytosol | 3.1.1.5 | - | -
Lysophospholipase L1 (2-acylglycerophosphoglycerol, n-C14:1) (periplasm) | H2O + 1-Acyl-sn-glycero-3-phosphoglycerol tetradec-7-enoyl -> H+ + Glycerophosphoglycerol + tetradecenoate | cytosol | 3.1.1.5 | - | -
Lysophospholipase L1 (2-acylglycerophosphoglycerol, n-C16:0) (periplasm) | H2O + 1-Acyl-sn-glycero-3-phosphoglycerol hexadecanoyl -> H+ + Palmitate + Glycerophosphoglycerol | cytosol | 3.1.1.5 | - | -
Lysophospholipase L1 (2-acylglycerophosphoglycerol, n-C16:1) (periplasm) | H2O + 1-Acyl-sn-glycero-3-phosphoglycerol hexadec-9-enoyl -> H+ + Glycerophosphoglycerol + hexadecenoate | cytosol | 3.1.1.5 | - | -
Lysophospholipase L1 (2-acylglycerophosphoglycerol, n-C18:0) (periplasm) | H2O + 1-Acyl-sn-glycero-3-phosphoglycerol octadecanoyl -> H+ + ocdca + Glycerophosphoglycerol | cytosol | 3.1.1.5 | - | -
Lysophospholipase L1 (2-acylglycerophosphoglycerol, n-C18:1) (periplasm) | H2O + 1-Acyl-sn-glycero-3-phosphoglycerol octadec-11-enoyl -> H+ + Glycerophosphoglycerol + octadecenoate | cytosol | 3.1.1.5 | - | -
Lysophospholipase L2 (2-acylglycerophosphotidate, n-C12:0) | H2O + 2-dodecanoyl-sn-glycerol 3-phosphate -> H+ + Glycerol-3-phosphate + ddca | cytosol | 3.1.1.5 | - | -
Lysophospholipase L2 (2-acylglycerophosphotidate, n-C14:0) | H2O + 2-tetradecanoyl-sn-glycerol 3-phosphate -> H+ + Glycerol-3-phosphate + Myristic acid | cytosol | 3.1.1.5 | - | -
Lysophospholipase L2 (2-acylglycerophosphotidate, n-C14:1) | H2O + 2-tetradec-7-enoyl-sn-glycerol 3-phosphate -> H+ + Glycerol-3-phosphate + tetradecenoate | cytosol | 3.1.1.5 | - | -
Lysophospholipase L2 (2-acylglycerophosphotidate, n-C16:0) | H2O + 2-hexadecanoyl-sn-glycerol 3-phosphate -> H+ + Glycerol-3-phosphate + Palmitate | cytosol | 3.1.1.5 | - | -
Lysophospholipase L2 (2-acylglycerophosphotidate, n-C16:1) | H2O + 2-hexadec-9-enoyl-sn-glycerol 3-phosphate -> H+ + Glycerol-3-phosphate + hexadecenoate | cytosol | 3.1.1.5 | - | -
Lysophospholipase L2 (2-acylglycerophosphotidate, n-C18:0) | H2O + 2-octadecanoyl-sn-glycerol 3-phosphate -> H+ + Glycerol-3-phosphate + ocdca | cytosol | 3.1.1.5 | - | -
Lysophospholipase L2 (2-acylglycerophosphotidate, n-C18:1) | H2O + 2-octadec-11-enoyl-sn-glycerol 3-phosphate -> H+ + Glycerol-3-phosphate + octadecenoate | cytosol | 3.1.1.5 | - | -
Lysophospholipase L2 (2-acylglycerophosphoethanolamine, n-C12:0) | H2O + 2-Acyl-sn-glycero-3-phosphoethanolamine dodecanoyl -> H+ + Glycerophosphoethanolamine + ddca | cytosol | 3.1.1.5 | - | -
Lysophospholipase L2 (2-acylglycerophosphoethanolamine, n-C14:0) | H2O + 2-Acyl-sn-glycero-3-phosphoethanolamine tetradecanoyl -> H+ + Glycerophosphoethanolamine + Myristic acid | cytosol | 3.1.1.5 | - | -
Lysophospholipase L2 (2-acylglycerophosphoethanolamine, n-C14:1) | H2O + 2-Acyl-sn-glycero-3-phosphoethanolamine tetradec-7-enoyl -> H+ + Glycerophosphoethanolamine + tetradecenoate | cytosol | 3.1.1.5 | - | -
Lysophospholipase L2 (2-acylglycerophosphoethanolamine, n-C16:0) | H2O + 2-Acyl-sn-glycero-3-phosphoethanolamine (n-C16:0) -> H+ + Palmitate + Glycerophosphoethanolamine | cytosol | 3.1.1.5 | - | -
Lysophospholipase L2 (2-acylglycerophosphoethanolamine, n-C16:1) | H2O + 2-Acyl-sn-glycero-3-phosphoethanolamine hexadec-9-enoyl -> H+ + Glycerophosphoethanolamine + hexadecenoate | cytosol | 3.1.1.5 | - | -
Lysophospholipase L2 (2-acylglycerophosphoethanolamine, n-C18:0) | H2O + 2-Acyl-sn-glycero-3-phosphoethanolamine (n-C18:0) -> H+ + Glycerophosphoethanolamine + ocdca | cytosol | 3.1.1.5 | - | -
Lysophospholipase L2 (2-acylglycerophosphoethanolamine, n-C18:1) | H2O + 2-Acyl-sn-glycero-3-phosphoethanolamine octadec-11-enoyl -> H+ + Glycerophosphoethanolamine + octadecenoate | cytosol | 3.1.1.5 | - | -
Lysophospholipase L2 (2-acylglycerophosphoglycerol, n-C12:0) | H2O + 2-Acyl-sn-glycero-3-phosphoglycerol dodecanoyl -> H+ + ddca + Glycerophosphoglycerol | cytosol | 3.1.1.5 | - | -
Lysophospholipase L2 (2-acylglycerophosphoglycerol, n-C14:0) | H2O + 2-Acyl-sn-glycero-3-phosphoglycerol tetradecanoyl -> H+ + Glycerophosphoglycerol + Myristic acid | cytosol | 3.1.1.5 | - | -
Lysophospholipase L2 (2-acylglycerophosphoglycerol, n-C14:1) | H2O + 2-Acyl-sn-glycero-3-phosphoglycerol tetradec-7-enoyl -> H+ + Glycerophosphoglycerol + tetradecenoate | cytosol | 3.1.1.5 | - | -
Lysophospholipase L2 (2-acylglycerophosphoglycerol, n-C16:0) | H2O + 2-Acyl-sn-glycero-3-phosphoglycerol hexadecanoyl -> H+ + Palmitate + Glycerophosphoglycerol | cytosol | 3.1.1.5 | - | -
Lysophospholipase L2 (2-acylglycerophosphoglycerol, n-C16:1) | H2O + 2-Acyl-sn-glycero-3-phosphoglycerol hexadec-9-enoyl -> H+ + Glycerophosphoglycerol + hexadecenoate | cytosol | 3.1.1.5 | - | -
Lysophospholipase L2 (2-acylglycerophosphoglycerol, n-C18:0) | H2O + 2-Acyl-sn-glycero-3-phosphoglycerol octadecanoyl -> H+ + ocdca + Glycerophosphoglycerol | cytosol | 3.1.1.5 | - | -
Lysophospholipase L2 (2-acylglycerophosphoglycerol, n-C18:1) | H2O + 2-Acyl-sn-glycero-3-phosphoglycerol octadec-11-enoyl -> H+ + Glycerophosphoglycerol + octadecenoate | cytosol | 3.1.1.5 | - | -
murein L,D-carboxypeptidase (murein5px4p) (periplasm) | H2O + two disacharide linked murein units, pentapeptide crosslinked tetrapeptide (A2pm->D-ala) (middle of chain) <-> Ala-Ala + two disacharide linked murein units, tripeptide crosslinked tetrapeptide (A2pm->D-ala) (middle of chain) | cytosol | 3.4.17.13 | - | -
murein L,D-carboxypeptidase (murein5p5p) (periplasm) | H2O + two linked disacharide pentapeptide murein units (uncrosslinked, middle of chain) <-> Ala-Ala + two linked disacharide pentapeptide and tripeptide murein units (uncrosslinked, middle of chain) | cytosol | 3.4.17.13 | - | -
murein L,D-carboxypeptidase (murein5px3p) (periplasm) | H2O + two disacharide linked murein units, pentapeptide corsslinked tripeptide (A2pm->A2pm) (middle of chain) <-> Ala-Ala + two disacharide linked murein units, tripeptide crosslinked tripeptide (A2pm->A2pm) (middle of chain) | cytosol | 3.4.17.13 | - | -
5'-nucleotidase (dIMP) | H2O + dIMP -> Phosphate + H+ + Deoxyinosine | cytosol | 3.1.3.5 | - | -
Nucleoside triphosphate tripolyhydrolase | H2O + GTP -> H+ + Guanosine + Triphosphate | cytosol | 3.1.5.1 | - | -
UDP-N-acetyl-D-glucosamine pyrophosphohydrolase (periplasm) | H2O + UDP-N-acetylglucosamine -> UMP + N-Acetyl-D-glucosamine1-phosphate | cytosol | 3.6.1.45 | - | -
N-acetyl-D-glucosamine 1-phosphatase (periplasm) | H2O + N-Acetyl-D-glucosamine1-phosphate -> Phosphate + H+ + N-Acetyl-D-glucosamine | cytosol | 3.1.3.10 | - | -
ATP:N-acetyl-D-glucosamine 1-phosphotransferase | ATP + N-Acetyl-D-glucosamine <-> ADP + N-Acetyl-D-glucosamine1-phosphate | cytosol | 2.7.1.162 | - | -
UDPgalactose pyrophosphohydrolase | H2O + UDP-galactose -> UMP + D-Galactose 1-phosphate | cytosol | 3.6.1.45 | - | -
D-galactose 1-phosphatase | H2O + D-Galactose 1-phosphate -> Phosphate + H+ + Galactose | cytosol | 3.1.3.10 | - | -
UDP-D-glucuronate pyrophosphohydrolase (periplasm) | H2O + UDPglucuronate -> UMP + D-Glucuronate 1-phosphate | cytosol | 3.6.1.45 | - | -
L-sorbitol dehydrogenase (L-sorbose-producing) | NADH + H+ + L-Sorbose -> NAD + D-Gulitol | cytosol | 1.1.1.14 | - | -
1,4-alpha-glucan branching enzyme | Amylose <-> Glycogen | cytosol | 2.4.1.18 | - | -
cpd00155 phosphorylase | Phosphate + H+ + Glycogen <-> Glucose-1-phosphate + glycogen(n-1) | cytosol | 2.4.1.1 | - | -
glycogen phosphorylase | Phosphate + H+ + branching glycogen <-> Glucose-1-phosphate + glycogen(n-1)branch | cytosol | 2.4.1.1 | - | -
glycogen synthase (ADPGlc) | ADPglucose + glycogen(n-1) <-> ADP + Glycogen | cytosol | 2.4.1.21 | - | -
1,4-alpha-glucan branching enzyme (glycogen -> bglycogen) | Glycogen <-> branching glycogen | cytosol | 2.4.1.18 | - | -
glycogen synthase (UDPGlc) | UDP-glucose + glycogen(n-1) <-> UDP + Glycogen | cytosol | 2.4.1.11 | - | -
glutamate-5-semialdehyde dehydrogenase | NADH + L-Glutamyl 5-phosphate <-> NAD + Phosphate + L-Glutamate5-semialdehyde | cytosol | 1.2.1.41 | - | -
fatty-acid--CoA ligase (n-C26:0), peroxisomal | ATP + CoA + H+ + hexacosanoate -> PPi + AMP + Hexacosanoyl-CoA | cytosol | 6.2.1.3 | - | -
fatty-acid--CoA ligase (n-C24:0), peroxisomal | ATP + CoA + H+ + tetracosanoate -> PPi + AMP + Lignoceroyl-CoA | cytosol | 6.2.1.3 | - | -
fatty-acid--CoA ligase (octadecynoate) | ATP + CoA + H+ + octadecynoate -> PPi + AMP + Octadecynoyl-CoA | cytosol | 6.2.1.3 | - | -
3-hydroxyacyl-CoA dehydratase (3-hydroxyhexacosyl-CoA), peroxisomal | H2O + trans-Hexacos-2-enoyl-CoA <-> (S)-3-Hydroxyhexacosyl-CoA | cytosol | 4.2.1.17 | - | -
NADH dehydrogenase, mitochondrial | NADH + H+ + Ubiquinone-6 -> NAD + Ubiquinol-6 | cytosol | 1.6.99.3 | - | -
biotin synthase | S + Dethiobiotin -> 2 H+ + BIOT | cytosol | 2.8.1.6 | - | -
mevalonate kinase (gtp) | GTP + Mevalonic acid -> GDP + 5-phosphomevalonate | cytosol | 2.7.1.36 | - | -
cytosine 5-methyltransferase | S-Adenosyl-L-methionine + Cytosine -> S-Adenosyl-homocysteine + H+ + 5-Methylcytosine | cytosol | 2.1.1.37 | - | -
dihydroxy-acid dehydratase (2,3-dihydroxy-3-methylpentanoate) | 2,3-Dihydroxy-3-methylvalerate -> H2O + (R)-2-Oxo-3-methylpentanoate | cytosol | 4.2.1.9 | - | -
alpha-amylase | Starch <-> Dextrin | cytosol | 3.2.1.1 | - | -
alpha-N-arabinofuranosidase | 2 H2O + Arabinan <-> 3 L-Arabinose | cytosol | 3.2.1.55 | - | -
Salicin 6-phosphate glucohydrolase | H2O + Salicin-6P -> D-glucose-6-phosphate + Saligenin | cytosol | 3.2.1.86 | - | -
dCMP deaminase (CMP) | H2O + CMP + H+ -> NH3 + UMP | cytosol | 3.5.4.12 | - | -
NAD kinase (GTP) | NAD + GTP -> NADP + GDP | cytosol | 2.7.1.23 | - | -
NAD kinase (dGTP) | NAD + dGTP -> NADP + dGDP | cytosol | 2.7.1.23 | - | -
NAD kinase (dTTP) | NAD + TTP -> NADP + dTDP | cytosol | 2.7.1.23 | - | -
Phosphatidylglycerol phosphate phosphatase (Ecoli) | H2O + Phosphatidylglycerophosphate -> Phosphate + H+ + Phospatidylglycerol (Ecoli) | cytosol | 3.1.3.27 | - | -
CDP-glycerol:poly(glycerophosphate) glycerophosphotransferase | 45 CDPglycerol + N-Acetyl-beta-D-mannosaminyl-1,4-N-acetyl-D- glucosaminyldiphosphoundecaprenol -> 45 CMP + Prenol-45n teichoic acid | cytosol | 2.7.8.12 | - | -
Teichoic acid (unsubstituted) export | Prenol-45n teichoic acid + Peptidoglycan polymer (n-1 subunits) -> Undecaprenylphosphate + glycerol teichoic acid (n=45), linked, unsubstituted | cytosol | 3.6.3.40 | - | -
Teichoic acid (D-alanine substituted) export | Prenol-45n teichoic acid-alanine substituted + Peptidoglycan polymer (n-1 subunits) -> Undecaprenylphosphate + glycerol teichoic acid (n=45), linked, D-ala substituted | cytosol | 3.6.3.40 | - | -
isoheptadecanoyl-phosphatidylserine decarboxylase | CO2 + Diisoheptadecanoylphosphatidylethanolamine -> 2 H+ + Diisoheptadecanoylphosphatidylserine | cytosol | 4.1.1.65 | - | -
anteisoheptadecanoyl-phosphatidylserine decarboxylase | CO2 + Dianteisoheptadecanoylphosphatidylethanolamine -> 2 H+ + Dianteisoheptadecanoylphosphatidylserine | cytosol | 4.1.1.65 | - | -
isotetradecanoyl-phosphatidylserine decarboxylase | CO2 + Diisotetradecanoylphosphatidylethanolamine -> 2 H+ + Diisotetradecanoylphosphatidylserine | cytosol | 4.1.1.65 | - | -
isopentadecanoyl-phosphatidylserine decarboxylase | CO2 + Diisopentadecanoylphosphatidylethanolamine -> 2 H+ + Diisopentadecanoylphosphatidylserine | cytosol | 4.1.1.65 | - | -
anteisopentadecanoyl-phosphatidylserine decarboxylase | CO2 + Dianteisopentadecanoylphosphatidylethanolamine -> 2 H+ + Dianteisopentadecanoylphosphatidylserine | cytosol | 4.1.1.65 | - | -
isohexadecanoyl-phosphatidylserine decarboxylase | CO2 + Diisohexadecanoylphosphatidylethanolamine -> 2 H+ + Diisohexadecanoylphosphatidylserine | cytosol | 4.1.1.65 | - | -
palmitoyl-lipoteichoic acid synthesis (n=24), linked, unsubstituted | 24 CDPglycerol + Diglucosyl-1,2 dipalmitoylglycerol -> 24 CMP + Palmitoyllipoteichoic acid (n=24), linked, unsubstituted | cytosol | 2.7.8.12 | - | -
myristoyl-lipoteichoic acid synthesis (n=24), linked, unsubstituted | 24 CDPglycerol + Diglucosyl-1,2 dimyristoylglycerol -> 24 CMP + Myristoyllipoteichoic acid (n=24), linked, unsubstituted | cytosol | 2.7.8.12 | - | -
stearoyl-lipoteichoic acid synthesis (n=24), linked, unsubstituted | 24 CDPglycerol + Diglucosyl-1,2 distearoylglycerol -> 24 CMP + Stearoyllipoteichoic acid (n=24), linked, unsubstituted | cytosol | 2.7.8.12 | - | -
isoheptadecanoyl-lipoteichoic acid synthesis (n=24), linked, unsubstituted | 24 CDPglycerol + Diglucosyl-1,2 diisoheptadecanoylglycerol -> 24 CMP + Isoheptadecanoyllipoteichoic acid (n=24), linked, unsubstituted | cytosol | 2.7.8.12 | - | -
anteisoheptadecanoyl-lipoteichoic acid synthesis (n=24), linked, unsubstituted | 24 CDPglycerol + Diglucosyl-1,2 dianteisoheptadecanoylglycerol -> 24 CMP + Anteisoheptadecanoyllipoteichoic acid (n=24), linked, unsubstituted | cytosol | 2.7.8.12 | - | -
isotetradecanoyl-lipoteichoic acid synthesis (n=24), linked, unsubstituted | 24 CDPglycerol + Diglucosyl-1,2 diisotetradecanoylglycerol -> 24 CMP + Isotetradecanoyllipoteichoic acid (n=24), linked, unsubstituted | cytosol | 2.7.8.12 | - | -
isopentadecanoyl-lipoteichoic acid synthesis (n=24), linked, unsubstituted | 24 CDPglycerol + Diglucosyl-1,2 diisopentadecanoylglycerol -> 24 CMP + Isopentadecanoyllipoteichoic acid (n=24), linked, unsubstituted | cytosol | 2.7.8.12 | - | -
anteisopentadecanoyl-lipoteichoic acid synthesis (n=24), linked, unsubstituted | 24 CDPglycerol + Diglucosyl-1,2 dianteisopentadecanoylglycerol -> 24 CMP + Anteisopentadecanoyllipoteichoic acid (n=24), linked, unsubstituted | cytosol | 2.7.8.12 | - | -
isohexadecanoyl-lipoteichoic acid synthesis (n=24), linked, unsubstituted | 24 CDPglycerol + Diglucosyl-1,2 diisohexadecanoylglycerol -> 24 CMP + Isohexadecanoyllipoteichoic acid (n=24), linked, unsubstituted | cytosol | 2.7.8.12 | - | -
3-dehydroquinate dehydratase | 5-Dehydroquinate -> H2O + 5-Dehydroshikimate | cytosol | - | - | -
Shikimate:NADP+ 5-oxidoreductase | NADPH + H+ + 5-Dehydroshikimate -> NADP + Shikimate | cytosol | 1.1.1.25 | - | -
S-Adenosyl-L-methionine:tRNA (uracil-5-)-methyltransferase | S-Adenosyl-L-methionine + tRNA uridine -> S-Adenosyl-homocysteine + H+ + tRNA containing thymine | cytosol | 2.1.1.35 | - | -
S-Adenosyl-L-methionine:tRNA (guanine-N1-)-methyltransferase | S-Adenosyl-L-methionine + tRNA guanine -> S-Adenosyl-homocysteine + H+ + tRNA containing N1-methylguanine | cytosol | 2.1.1.31 | - | -
S-Adenosyl-L-methionine:tRNA (guanine-N7-)-methyltransferase | S-Adenosyl-L-methionine + tRNA guanine -> S-Adenosyl-homocysteine + tRNA containing N7-methylguanine | cytosol | 2.1.1.33 | - | -
S-Adenosyl-L-methionine:tRNA (uracil-5-)-methyltransferase | S-Adenosyl-L-methionine + tRNA UpsiC -> S-Adenosyl-homocysteine + H+ + tRNA TpsiC | cytosol | 2.1.1.35 | - | -
ferrochelatase | Fe2+ + Protoporphyrin <-> Heme + 2 H+ | cytosol | - | - | -
adenine phosphoribosyltransferase | PPi + AICAR <-> PRPP + C04051 | cytosol | 2.4.2.7 | - | -
Gly-Cys aminopeptidase | H2O + Gly-Cys -> Glycine + L-Cysteine | cytosol | 3.4.11.2 | - | -
Gly-Leu aminopeptidase | H2O + Gly-Leu -> Glycine + L-Leucine | cytosol | 3.4.11.2 | - | -
Gly-Phe aminopeptidase | H2O + Gly-Phe -> Glycine + L-Phenylalanine | cytosol | 3.4.11.2 | - | -
Gly-Try aminopeptidase | H2O + Gly-Tyr -> Glycine + L-Tyrosine | cytosol | 3.4.11.2 | - | -
3-Hydroxybutyryl-CoA-hydratase | H2O + Crotonyl-CoA <-> 3-Hydroxybutyryl-CoA | cytosol | - | - | -
3-Hydroxybutyryl-CoA-reductase | NAD + 3-Hydroxybutyryl-CoA <-> NADH + H+ + Acetoacetyl-CoA | cytosol | - | - | -
ferredoxin-NADP reductase | NADP + H+ + ferrodoxin (reduced form 4:2) <-> NADPH + ferrodoxin (oxidized form 4:2) | cytosol | 1.18.1.2 | - | -
D-lactate dehydrogenase | D-Lactate + Menaquinone 7 -> Pyruvate + mql7 | cytosol | 1.1.2.4 | - | -
D-lactate dehydrogenase | D-Lactate + methylmenaquinone 7 -> Pyruvate + methymenaquinol 7 | cytosol | 1.1.2.4 | - | -
NADH dehydrogenase (methylmenaquinone7 & no proton) | NADH + H+ + methylmenaquinone 7 -> NAD + methymenaquinol 7 | cytosol | 1.6.99.3 | - | -
Spermidine dehydrogenase | 4-Aminobutanal + 1,3-Propanediamine + FADH2 -> H2O + FAD + Spermidine | cytosol | - | - | -
Peptidoglycan subunit synthesis | 2 Undecaprenyl-diphospho-N-acetylmuramoyl--N-acetylglucosamine-L-ala-D-glu-meso-2-6-diaminopimeloyl-D-ala-D-ala -> 2 H+ + 2 Bactoprenyl diphosphate + two linked disacharide pentapeptide murein units (uncrosslinked, middle of chain) | cytosol | - | - | -
[enzyme]-S-sulfanylcysteine:tRNA-uridine sulfurtransferase(ATP-hydrolysing) | ATP + tRNA uridine + C15812 <-> PPi + AMP + C15811 + tRNA containing s2U | cytosol | 2.8.1.4 | - | -
Nitrite:(acceptor) oxidoreductase | 2 H+ + 2 Cytochrome c2+ + Nitrate -> H2O + Nitrite + 2 Cytochrome c3+ | cytosol | 1.7.99.4 | - | -
Ferrocytochrome-c:oxygen oxidoreductase | 2 H+ + Nitrite + Ferrocytochrome c2 -> H2O + NO + Ferricytochrome c2 | cytosol | 1.7.2.1 | - | -
2-Methylpropanoyl-CoA CoA-carbonylmutase | Isobutyryl-CoA <-> Butyryl-CoA | cytosol | 5.4.99.13 | - | -
4-hydroxybutyrate CoA transferase | Butyryl-CoA + 4-Hydroxybutanoate <-> Butyrate + 4-Hydroxybutyryl-CoA | cytosol | - | - | -
2-oxoisovalerate ferredoxin reductase | CoA + 3-Methyl-2-oxobutanoate + 2 ferredoxin (oxidized) 2[4Fe-4S] -> CO2 + H+ + Isobutyryl-CoA + 2 ferredoxin (reduced) 2[4Fe-4S] | cytosol | - | - | -
Ech Hydrogenase | ferredoxin (reduced) 2[4Fe-4S] <-> ferredoxin (oxidized) 2[4Fe-4S] | cytosol | - | - | -